Organism: Homo sapiens
Category: Metabolic

## Description
A triglyceride (TG, triacylglycerol, TAG, or triacylglyceride) is an ester derived from glycerol and three fatty acids. Triglycerides are the main constituents of body fat in humans and other animals, as well as vegetable fat. They are also present in the blood to enable the bidirectional transference of adipose fat and blood glucose from the liver, and are a major component of human skin oils. (Wikipedia) De novo biosynthesis of triglycerides is also known as the phosphatidic acid pathway, and it is mainly associated with the liver and adipose tissue. All membrane-localized enzymes are coloured dark green in the image. First, dihydroxyacetone phosphate (or glycerone phosphate) from glycolysis is used by the cytosolic enzyme glycerol-3-phosphate dehydrogenase [NAD(+)] to synthesize sn-glycerol 3-phosphate. Second, the mitochondrial outer membrane enzyme glycerol-3-phosphate acyltransferase esterifies an acyl-group to the sn-1 position of sn-glycerol 3-phosphate to form 1-acyl-sn-glycerol 3-phosphate (lysophosphatidic acid or LPA). The next three steps are localized to the endoplasmic reticulum membrane. The enzyme 1-acyl-sn-glycerol-3-phosphate acyltransferase converts LPA into phosphatidic acid (1,2-diacyl-sn-glycerol 3-phosphate) by esterifying an acyl-group to the sn-2 position of the glycerol backbone. Next, magnesium-dependent phosphatidate phosphatase catalyzes the conversion of phosphatidic acid into diacylglycerol. Last, the enzyme diacylglycerol O-acyltransferase synthesizes triacylglycerol from diacylglycerol and a fatty acyl-CoA.

## Proteins
Glycerol-3-phosphate acyltransferase 1, mitochondrial (GPAM, Q9HCL2); Glycerol-3-phosphate dehydrogenase [NAD(+)], cytoplasmic (GPD1, P21695); 1-acyl-sn-glycerol-3-phosphate acyltransferase alpha (AGPAT1, Q99943); Diacylglycerol O-acyltransferase 1 (DGAT1, O75907); Phosphatidate phosphatase LPIN1 (LPIN1, Q14693)

## Metabolites
Arachidonyl-CoA; Coenzyme A; DG(20:3(5Z,8Z,11Z)/20:4(5Z,8Z,11Z,14Z)/0:0); Dihydroxyacetone phosphate; Glycerol 3-phosphate; Hydrogen Ion; LPA(20:3(5Z,8Z,11Z)/0:0); Meadoyl-CoA; NAD; NADH; PA(20:3(5Z,8Z,11Z)/20:4(5Z,8Z,11Z,14Z)); Phosphate; TG(20:3(5Z,8Z,11Z)/20:4(5Z,8Z,11Z,14Z)/18:3(9Z,12Z,15Z)); Water; alpha-Linolenoyl-CoA

## Reactions and transport
1. NADH + Dihydroxyacetone phosphate + Hydrogen Ion => NAD + Glycerol 3-phosphate; enzyme: Glycerol-3-phosphate dehydrogenase [NAD(+)], cytoplasmic (GPD1)
2. Meadoyl-CoA + Glycerol 3-phosphate => Coenzyme A + LPA(20:3(5Z,8Z,11Z)/0:0); enzyme: Glycerol-3-phosphate acyltransferase 1, mitochondrial (GPAM)
3. Arachidonyl-CoA + LPA(20:3(5Z,8Z,11Z)/0:0) => Coenzyme A + PA(20:3(5Z,8Z,11Z)/20:4(5Z,8Z,11Z,14Z)); enzyme: 1-acyl-sn-glycerol-3-phosphate acyltransferase alpha (AGPAT1)
4. PA(20:3(5Z,8Z,11Z)/20:4(5Z,8Z,11Z,14Z)) + Water => DG(20:3(5Z,8Z,11Z)/20:4(5Z,8Z,11Z,14Z)/0:0) + Phosphate; enzyme: Phosphatidate phosphatase LPIN1 (LPIN1)
5. DG(20:3(5Z,8Z,11Z)/20:4(5Z,8Z,11Z,14Z)/0:0) + alpha-Linolenoyl-CoA => Coenzyme A + TG(20:3(5Z,8Z,11Z)/20:4(5Z,8Z,11Z,14Z)/18:3(9Z,12Z,15Z)); enzyme: Diacylglycerol O-acyltransferase 1 (DGAT1)

## Linked pathways
Glycolysis via Dihydroxyacetone phosphate

## References
PMID 18238778, PMID 21873652, PMID 16214399, PMID 8944226, PMID 24549054, PMID 7772607, PMID 14702039, PMID 17974005

Pathway: De Novo Triacylglycerol Biosynthesis TG(20:3(5Z,8Z,11Z)/20:4(5Z,8Z,11Z,14Z)/18:3(9Z,12Z,15Z)) (SMP0023258, PW024133)